Listeria_monocytogenes_FSL_R2_561 (opencobra/cobratoolbox): Energy metabolism
Organism: Listeria monocytogenes
9 reactions and 24 genes.

1. ATP synthase (four protons for one ATP) (ATPS4)
   phosphate [cytosol] + ADP [cytosol] + 4 H+ [extracellular space] => H2O [cytosol] + 3 H+ [cytosol] + ATP [cytosol]
   Genes: (393126.8.peg.89 or 393126.8.peg.2624) and 393126.8.peg.2622 and 393126.8.peg.2623 and (393126.8.peg.93 or 393126.8.peg.2619) and (393126.8.peg.2620 or 393126.8.peg.92) and (393126.8.peg.2621 or 393126.8.peg.91) and 393126.8.peg.2625 and 393126.8.peg.2618

2. cytochrome oxidase bd (ubiquinol-8: 2 protons) (CYTBD)
   2 H+ [cytosol] + 0.5 O2 [cytosol] + Ubiquinol-8 [cytosol] => H2O [cytosol] + 2 H+ [extracellular space] + Ubiquinone-8 [cytosol]
   Genes: (393126.8.peg.2824 and 393126.8.peg.2823) or ((393126.8.peg.1144 or 393126.8.peg.2821) and (393126.8.peg.2822 or 393126.8.peg.1143))

3. menauinol oxidase (7:2 protons) (CYTB_B3)
   4 H+ [cytosol] + 0.5 O2 [cytosol] + Menaquinol 7 [cytosol] => H2O [cytosol] + 4 H+ [extracellular space] + Menaquinone 7 [cytosol]
   Genes: 393126.8.peg.17 and 393126.8.peg.14 and 393126.8.peg.16 and 393126.8.peg.15

4. Ferricytochrome-c:Fe2+ oxidoreductase (FICYTCOX)
   Fe2+ + Ferricytochrome c => Fe3+ + Ferrocytochrome C  (cytosol)

5. hydrogenase (ubiquinone-8: 2 protons) (HYD1)
   2 H+ [cytosol] + Ubiquinone-8 [cytosol] + Hydrogen [cytosol] => 2 H+ [extracellular space] + Ubiquinol-8 [cytosol]
   Genes: 393126.8.peg.2824

6. NADH dehydrogenase (ubiquinone-8 ) (NADH5)
   H+ + NADH + Ubiquinone-8 => NAD+ + Ubiquinol-8  (cytosol)
   Genes: 393126.8.peg.2473 or 393126.8.peg.104

7. NADH dehydrogenase (demethylmenaquinone-8 & 0 protons) (NADH9)
   H+ + NADH + 2-Demethylmenaquinone 8 => NAD+ + 2-Demethylmenaquinol 8  (cytosol)
   Genes: 393126.8.peg.2473 or 393126.8.peg.104

8. cytochrome oxidase bd (menaquinol-8: 2 protons) (CYTBD2)
   2 H+ [cytosol] + 0.5 O2 [cytosol] + Menaquinol 8 [cytosol] => H2O [cytosol] + 2 H+ [extracellular space] + Menaquinone 8 [cytosol]
   Genes: 393126.8.peg.2824 or 393126.8.peg.2823

9. NADH dehydrogenase (menaquinone-8 & 0 protons) (NADH10)
   H+ + NADH + Menaquinone 8 => NAD+ + Menaquinol 8  (cytosol)
   Genes: 393126.8.peg.2473 or 393126.8.peg.104